Pathway: Metabolic pathways - Mycobacterium ostraviense (part 1 of 6)
KEGG pathway mot01100
Organism: Mycobacterium ostraviense (Prokaryotes > Bacteria > Actinomycetota > Mycobacterium)
Genes are placed on KEGG's reference pathway by orthology. The organism may not use every step.
Only part of this genome's gene assignments is listed here.
Class: Pathway map

beta-Oxidation (module M00087, complete in this genome):
1. Palmitoyl-CoA <=> trans-Hexadec-2-enoyl-CoA. Palmitoyl-CoA + FAD <=> trans-Hexadec-2-enoyl-CoA + FADH2 (R01279, EC 1.3.8.7). Catalysed by acyl-CoA dehydrogenase: LTS72_01575, LTS72_02530, LTS72_06900, LTS72_11070, LTS72_17930, LTS72_17995, LTS72_22080, LTS72_23530, LTS72_24025, LTS72_24220, LTS72_24740, LTS72_24970, LTS72_26260.
2. trans-Hexadec-2-enoyl-CoA <=> (S)-3-Hydroxyhexadecanoyl-CoA. (S)-3-Hydroxyhexadecanoyl-CoA <=> trans-Hexadec-2-enoyl-CoA + H2O (R04738, EC 4.2.1.17). Catalysed by enoyl-CoA hydratase: LTS72_03200, LTS72_12965, LTS72_16845; 3-hydroxyacyl-CoA dehydrogenase / enoyl-CoA hydratase / 3-hydroxybutyryl-CoA epimerase: LTS72_01920.
3. (S)-3-Hydroxyhexadecanoyl-CoA <=> 3-Oxopalmitoyl-CoA. (S)-3-Hydroxyhexadecanoyl-CoA + NAD+ <=> 3-Oxopalmitoyl-CoA + NADH + H+ (R04737, EC 1.1.1.35). Catalysed by 3-hydroxyacyl-CoA dehydrogenase / enoyl-CoA hydratase / 3-hydroxybutyryl-CoA epimerase: LTS72_01920.
4. 3-Oxopalmitoyl-CoA <=> Tetradecanoyl-CoA + Acetyl-CoA. Tetradecanoyl-CoA + Acetyl-CoA <=> CoA + 3-Oxopalmitoyl-CoA (R03991, EC 2.3.1.16). Catalysed by acetyl-CoA acyltransferase: LTS72_27985, LTS72_28060, LTS72_01580, LTS72_03695, LTS72_15150.
5. Tetradecanoyl-CoA <=> trans-Tetradec-2-enoyl-CoA. Tetradecanoyl-CoA + FAD <=> trans-Tetradec-2-enoyl-CoA + FADH2 (R03990, EC 1.3.8.7). Catalysed by acyl-CoA dehydrogenase: LTS72_01575, LTS72_02530, LTS72_06900, LTS72_11070, LTS72_17930, LTS72_17995, LTS72_22080, LTS72_23530, LTS72_24025, LTS72_24220, LTS72_24740, LTS72_24970, LTS72_26260.
6. trans-Tetradec-2-enoyl-CoA <=> (S)-3-Hydroxytetradecanoyl-CoA. (S)-3-Hydroxytetradecanoyl-CoA <=> trans-Tetradec-2-enoyl-CoA + H2O (R04740, EC 4.2.1.17). Catalysed by enoyl-CoA hydratase: LTS72_03200, LTS72_12965, LTS72_16845; 3-hydroxyacyl-CoA dehydrogenase / enoyl-CoA hydratase / 3-hydroxybutyryl-CoA epimerase: LTS72_01920.
7. (S)-3-Hydroxytetradecanoyl-CoA <=> 3-Oxotetradecanoyl-CoA. (S)-3-Hydroxytetradecanoyl-CoA + NAD+ <=> 3-Oxotetradecanoyl-CoA + NADH (R04739, EC 1.1.1.35). Catalysed by 3-hydroxyacyl-CoA dehydrogenase / enoyl-CoA hydratase / 3-hydroxybutyryl-CoA epimerase: LTS72_01920.
8. 3-Oxotetradecanoyl-CoA <=> Lauroyl-CoA + Acetyl-CoA. Lauroyl-CoA + Acetyl-CoA <=> CoA + 3-Oxotetradecanoyl-CoA (R03858, EC 2.3.1.16). Catalysed by acetyl-CoA acyltransferase: LTS72_27985, LTS72_28060, LTS72_01580, LTS72_03695, LTS72_15150.
9. Lauroyl-CoA <=> 2-trans-Dodecenoyl-CoA. Lauroyl-CoA + FAD <=> 2-trans-Dodecenoyl-CoA + FADH2 (R03857, EC 1.3.8.7). Catalysed by acyl-CoA dehydrogenase: LTS72_01575, LTS72_02530, LTS72_06900, LTS72_11070, LTS72_17930, LTS72_17995, LTS72_22080, LTS72_23530, LTS72_24025, LTS72_24220, LTS72_24740, LTS72_24970, LTS72_26260.
10. 2-trans-Dodecenoyl-CoA <=> (S)-3-Hydroxydodecanoyl-CoA. (S)-3-Hydroxydodecanoyl-CoA <=> 2-trans-Dodecenoyl-CoA + H2O (R04170, EC 4.2.1.17). Catalysed by enoyl-CoA hydratase: LTS72_03200, LTS72_12965, LTS72_16845; 3-hydroxyacyl-CoA dehydrogenase / enoyl-CoA hydratase / 3-hydroxybutyryl-CoA epimerase: LTS72_01920.
11. (S)-3-Hydroxydodecanoyl-CoA <=> 3-Oxododecanoyl-CoA. (S)-3-Hydroxydodecanoyl-CoA + NAD+ <=> 3-Oxododecanoyl-CoA + NADH + H+ (R04741, EC 1.1.1.35). Catalysed by 3-hydroxyacyl-CoA dehydrogenase / enoyl-CoA hydratase / 3-hydroxybutyryl-CoA epimerase: LTS72_01920.
12. 3-Oxododecanoyl-CoA <=> Decanoyl-CoA + Acetyl-CoA. Decanoyl-CoA + Acetyl-CoA <=> CoA + 3-Oxododecanoyl-CoA (R04742, EC 2.3.1.16). Catalysed by acetyl-CoA acyltransferase: LTS72_27985, LTS72_28060, LTS72_01580, LTS72_03695, LTS72_15150.
13. Decanoyl-CoA <=> trans-Dec-2-enoyl-CoA. Decanoyl-CoA + FAD <=> trans-Dec-2-enoyl-CoA + FADH2 (R04754, EC 1.3.8.7). Catalysed by acyl-CoA dehydrogenase: LTS72_01575, LTS72_02530, LTS72_06900, LTS72_11070, LTS72_17930, LTS72_17995, LTS72_22080, LTS72_23530, LTS72_24025, LTS72_24220, LTS72_24740, LTS72_24970, LTS72_26260.
14. trans-Dec-2-enoyl-CoA <=> (S)-Hydroxydecanoyl-CoA. (S)-Hydroxydecanoyl-CoA <=> trans-Dec-2-enoyl-CoA + H2O (R04744, EC 4.2.1.17). Catalysed by enoyl-CoA hydratase: LTS72_03200, LTS72_12965, LTS72_16845; 3-hydroxyacyl-CoA dehydrogenase / enoyl-CoA hydratase / 3-hydroxybutyryl-CoA epimerase: LTS72_01920.
15. (S)-Hydroxydecanoyl-CoA <=> 3-Oxodecanoyl-CoA. Reaction R04743.
16. 3-Oxodecanoyl-CoA <=> Octanoyl-CoA + Acetyl-CoA. Octanoyl-CoA + Acetyl-CoA <=> CoA + 3-Oxodecanoyl-CoA (R03778, EC 2.3.1.16). Catalysed by acetyl-CoA acyltransferase: LTS72_27985, LTS72_28060, LTS72_01580, LTS72_03695, LTS72_15150.
17. Octanoyl-CoA <=> trans-Oct-2-enoyl-CoA. Octanoyl-CoA + FAD <=> trans-Oct-2-enoyl-CoA + FADH2 (R03777, EC 1.3.8.7). Catalysed by acyl-CoA dehydrogenase: LTS72_01575, LTS72_02530, LTS72_06900, LTS72_11070, LTS72_17930, LTS72_17995, LTS72_22080, LTS72_23530, LTS72_24025, LTS72_24220, LTS72_24740, LTS72_24970, LTS72_26260.
18. trans-Oct-2-enoyl-CoA <=> (S)-3-Hydroxyoctanoyl-CoA. (S)-3-Hydroxyoctanoyl-CoA <=> trans-Oct-2-enoyl-CoA + H2O (R04746, EC 4.2.1.17). Catalysed by enoyl-CoA hydratase: LTS72_03200, LTS72_12965, LTS72_16845; 3-hydroxyacyl-CoA dehydrogenase / enoyl-CoA hydratase / 3-hydroxybutyryl-CoA epimerase: LTS72_01920.
19. (S)-3-Hydroxyoctanoyl-CoA <=> 3-Oxooctanoyl-CoA. (S)-3-Hydroxyoctanoyl-CoA + NAD+ <=> 3-Oxooctanoyl-CoA + NADH + H+ (R04745, EC 1.1.1.35). Catalysed by 3-hydroxyacyl-CoA dehydrogenase / enoyl-CoA hydratase / 3-hydroxybutyryl-CoA epimerase: LTS72_01920.
20. 3-Oxooctanoyl-CoA <=> Hexanoyl-CoA + Acetyl-CoA. Hexanoyl-CoA + Acetyl-CoA <=> CoA + 3-Oxooctanoyl-CoA (R04747, EC 2.3.1.16). Catalysed by acetyl-CoA acyltransferase: LTS72_27985, LTS72_28060, LTS72_01580, LTS72_03695, LTS72_15150.
21. Hexanoyl-CoA <=> trans-Hex-2-enoyl-CoA. Hexanoyl-CoA + FAD <=> trans-Hex-2-enoyl-CoA + FADH2 (R04751, EC 1.3.8.7). Catalysed by acyl-CoA dehydrogenase: LTS72_01575, LTS72_02530, LTS72_06900, LTS72_11070, LTS72_17930, LTS72_17995, LTS72_22080, LTS72_23530, LTS72_24025, LTS72_24220, LTS72_24740, LTS72_24970, LTS72_26260.
22. trans-Hex-2-enoyl-CoA <=> (S)-Hydroxyhexanoyl-CoA. (S)-Hydroxyhexanoyl-CoA <=> trans-Hex-2-enoyl-CoA + H2O (R04749, EC 4.2.1.17). Catalysed by enoyl-CoA hydratase: LTS72_03200, LTS72_12965, LTS72_16845; 3-hydroxyacyl-CoA dehydrogenase / enoyl-CoA hydratase / 3-hydroxybutyryl-CoA epimerase: LTS72_01920.
23. (S)-Hydroxyhexanoyl-CoA <=> 3-Oxohexanoyl-CoA. (S)-Hydroxyhexanoyl-CoA + NAD+ <=> 3-Oxohexanoyl-CoA + NADH + H+ (R04748, EC 1.1.1.35). Catalysed by 3-hydroxyacyl-CoA dehydrogenase / enoyl-CoA hydratase / 3-hydroxybutyryl-CoA epimerase: LTS72_01920.
24. 3-Oxohexanoyl-CoA <=> Butanoyl-CoA + Acetyl-CoA. Acetyl-CoA + Butanoyl-CoA <=> CoA + 3-Oxohexanoyl-CoA (R01177, EC 2.3.1.16, 2.3.1.9). Catalysed by acetyl-CoA C-acetyltransferase: LTS72_00055, LTS72_01325, LTS72_01915, LTS72_02225, LTS72_03215, LTS72_04960, LTS72_05115, LTS72_10510, LTS72_23410, LTS72_27985, LTS72_28060; acetyl-CoA acyltransferase: LTS72_27985, LTS72_28060, LTS72_01580, LTS72_03695, LTS72_15150.
25. Butanoyl-CoA <=> Crotonoyl-CoA. Butanoyl-CoA + FAD <=> FADH2 + Crotonoyl-CoA (R01175, EC 1.3.8.7). Catalysed by acyl-CoA dehydrogenase: LTS72_01575, LTS72_02530, LTS72_06900, LTS72_11070, LTS72_17930, LTS72_17995, LTS72_22080, LTS72_23530, LTS72_24025, LTS72_24220, LTS72_24740, LTS72_24970, LTS72_26260.
26. Crotonoyl-CoA <=> (S)-3-Hydroxybutanoyl-CoA. (S)-3-Hydroxybutanoyl-CoA <=> Crotonoyl-CoA + H2O (R03026, EC 4.2.1.17). Catalysed by enoyl-CoA hydratase: LTS72_03200, LTS72_12965, LTS72_16845; 3-hydroxyacyl-CoA dehydrogenase / enoyl-CoA hydratase / 3-hydroxybutyryl-CoA epimerase: LTS72_01920.
27. (S)-3-Hydroxybutanoyl-CoA <=> Acetoacetyl-CoA. (S)-3-Hydroxybutanoyl-CoA + NAD+ <=> Acetoacetyl-CoA + NADH + H+ (R01975, EC 1.1.1.35). Catalysed by 3-hydroxyacyl-CoA dehydrogenase / enoyl-CoA hydratase / 3-hydroxybutyryl-CoA epimerase: LTS72_01920.
28. Acetoacetyl-CoA <=> Acetyl-CoA. 2 Acetyl-CoA <=> CoA + Acetoacetyl-CoA (R00238, EC 2.3.1.16, 2.3.1.9). Catalysed by acetyl-CoA C-acetyltransferase: LTS72_00055, LTS72_01325, LTS72_01915, LTS72_02225, LTS72_03215, LTS72_04960, LTS72_05115, LTS72_10510, LTS72_23410, LTS72_27985, LTS72_28060; acetyl-CoA acyltransferase: LTS72_27985, LTS72_28060, LTS72_01580, LTS72_03695, LTS72_15150.

Pentose phosphate pathway (Pentose phosphate cycle) (module M00004, complete in this genome):
1. beta-D-Glucose 6-phosphate <=> D-Glucono-1,5-lactone 6-phosphate. beta-D-Glucose 6-phosphate + NADP+ <=> D-Glucono-1,5-lactone 6-phosphate + NADPH + H+ (R02736, EC 1.1.1.363, 1.1.1.49). Catalysed by glucose-6-phosphate 1-dehydrogenase: LTS72_03475, zwf (LTS72_13100), LTS72_23060. Alternatively: beta-D-Glucose 6-phosphate + NAD+ <=> D-Glucono-1,5-lactone 6-phosphate + NADH + H+ (R10907, EC 1.1.1.363). Catalysed by glucose-6-phosphate 1-dehydrogenase: LTS72_03475, zwf, LTS72_23060.
2. D-Glucono-1,5-lactone 6-phosphate <=> 6-Phospho-D-gluconate. D-Glucono-1,5-lactone 6-phosphate + H2O <=> 6-Phospho-D-gluconate (R02035, EC 3.1.1.31). Catalysed by 6-phosphogluconolactonase: pgl (LTS72_13110).
3. 6-Phospho-D-gluconate <=> D-Ribulose 5-phosphate. 6-Phospho-D-gluconate + NADP+ <=> D-Ribulose 5-phosphate + CO2 + NADPH + H+ (R01528, EC 1.1.1.44). Catalysed by 6-phosphogluconate dehydrogenase: gnd (LTS72_03480), gndA (LTS72_10640). Alternatively: 6-Phospho-D-gluconate + NAD+ <=> D-Ribulose 5-phosphate + CO2 + NADH + H+ (R10221, EC 1.1.1.343). Catalysed by 6-phosphogluconate dehydrogenase: gnd, gndA.
4. D-Ribulose 5-phosphate <=> D-Xylulose 5-phosphate (R01529, EC 5.1.3.1). Catalysed by ribulose-phosphate 3-epimerase: rpe (LTS72_13335).
5. From the product of step 3: D-Ribulose 5-phosphate <=> D-Ribose 5-phosphate. D-Ribose 5-phosphate <=> D-Ribulose 5-phosphate (R01056, EC 5.3.1.6). Catalysed by ribose 5-phosphate isomerase B: LTS72_05745.
6. D-Ribose 5-phosphate + D-Xylulose 5-phosphate <=> Sedoheptulose 7-phosphate + D-Glyceraldehyde 3-phosphate. Sedoheptulose 7-phosphate + D-Glyceraldehyde 3-phosphate <=> D-Ribose 5-phosphate + D-Xylulose 5-phosphate (R01641, EC 2.2.1.1). Catalysed by transketolase: tkt (LTS72_13090).
7. Sedoheptulose 7-phosphate + D-Glyceraldehyde 3-phosphate <=> D-Erythrose 4-phosphate + D-Fructose 6-phosphate (R08575, EC 2.2.1.2). Catalysed by transaldolase: tal (LTS72_13095).
8. D-Erythrose 4-phosphate + D-Xylulose 5-phosphate <=> D-Fructose 6-phosphate + D-Glyceraldehyde 3-phosphate. D-Fructose 6-phosphate + D-Glyceraldehyde 3-phosphate <=> D-Erythrose 4-phosphate + D-Xylulose 5-phosphate (R01067, EC 2.2.1.1). Catalysed by transketolase: tkt.
9. D-Fructose 6-phosphate <=> alpha-D-Glucose 6-phosphate. alpha-D-Glucose 6-phosphate <=> D-Fructose 6-phosphate (R13199, EC 5.3.1.9). Catalysed by glucose-6-phosphate isomerase: pgi (LTS72_02390).
10. alpha-D-Glucose 6-phosphate <=> beta-D-Glucose 6-phosphate (R02739, EC 5.3.1.9). Catalysed by glucose-6-phosphate isomerase: pgi.

Valine/isoleucine biosynthesis, pyruvate => valine / 2-oxobutanoate => isoleucine (module M00019, complete in this genome):
1. Pyruvate <=> (S)-2-Acetolactate. (S)-2-Acetolactate + CO2 <=> 2 Pyruvate (R00226, EC 2.2.1.6). Catalysed by acetolactate synthase I/II/III large subunit: LTS72_00110, LTS72_00345, LTS72_08275, LTS72_12730, LTS72_16605, LTS72_20300, LTS72_23485; acetolactate synthase I/III small subunit: ilvN (LTS72_16600).
2. (S)-2-Acetolactate <=> 3-Hydroxy-3-methyl-2-oxobutanoic acid (R05071, EC 1.1.1.86). Catalysed by ketol-acid reductoisomerase: ilvC (LTS72_16595).
3. 3-Hydroxy-3-methyl-2-oxobutanoic acid => (R)-2,3-Dihydroxy-3-methylbutanoate. (R)-2,3-Dihydroxy-3-methylbutanoate + NADP+ <=> 3-Hydroxy-3-methyl-2-oxobutanoic acid + NADPH + H+ (R04440, EC 1.1.1.86). Catalysed by ketol-acid reductoisomerase: ilvC.
* Alternative to steps 2-3: (S)-2-Acetolactate => (R)-2,3-Dihydroxy-3-methylbutanoate. (R)-2,3-Dihydroxy-3-methylbutanoate + NADP+ <=> (S)-2-Acetolactate + NADPH + H+ (R04439, EC 1.1.1.86). Catalysed by ketol-acid reductoisomerase: ilvC.
4. (R)-2,3-Dihydroxy-3-methylbutanoate <=> 3-Methyl-2-oxobutanoic acid. (R)-2,3-Dihydroxy-3-methylbutanoate <=> 3-Methyl-2-oxobutanoic acid + H2O (R04441, EC 4.2.1.9). Catalysed by dihydroxy-acid dehydratase: ilvD (LTS72_23775).
5. 3-Methyl-2-oxobutanoic acid <=> L-Valine. L-Valine + 2-Oxoglutarate <=> 3-Methyl-2-oxobutanoic acid + L-Glutamate (R01214, EC 2.6.1.42). Catalysed by branched-chain amino acid aminotransferase: LTS72_08340.
6. New starting compound: 2-Oxobutanoate <=> (S)-2-Aceto-2-hydroxybutanoate. Pyruvate + 2-Oxobutanoate <=> (S)-2-Aceto-2-hydroxybutanoate + CO2 (R08648, EC 2.2.1.6). Catalysed by acetolactate synthase I/II/III large subunit: LTS72_00110, LTS72_00345, LTS72_08275, LTS72_12730, LTS72_16605, LTS72_20300, LTS72_23485; acetolactate synthase I/III small subunit: ilvN.
7. (S)-2-Aceto-2-hydroxybutanoate <=> (R)-3-Hydroxy-3-methyl-2-oxopentanoate (R05069, EC 1.1.1.86). Catalysed by ketol-acid reductoisomerase: ilvC.
8. (R)-3-Hydroxy-3-methyl-2-oxopentanoate => (R)-2,3-Dihydroxy-3-methylpentanoate. (R)-2,3-Dihydroxy-3-methylpentanoate + NADP+ <=> (R)-3-Hydroxy-3-methyl-2-oxopentanoate + NADPH + H+ (R05068, EC 1.1.1.86). Catalysed by ketol-acid reductoisomerase: ilvC.
9. (R)-2,3-Dihydroxy-3-methylpentanoate <=> (S)-3-Methyl-2-oxopentanoic acid. (R)-2,3-Dihydroxy-3-methylpentanoate <=> (S)-3-Methyl-2-oxopentanoic acid + H2O (R05070, EC 4.2.1.9). Catalysed by dihydroxy-acid dehydratase: ilvD.
10. (S)-3-Methyl-2-oxopentanoic acid <=> L-Isoleucine. L-Isoleucine + 2-Oxoglutarate <=> (S)-3-Methyl-2-oxopentanoic acid + L-Glutamate (R02199, EC 2.6.1.42). Catalysed by branched-chain amino acid aminotransferase: LTS72_08340.

Meromycolic acid biosynthesis, initiation and elongation FAS II (KasA and KasB) (module M00886, complete in this genome):
1. Acetyl-CoA <=> Malonyl-CoA. ATP + Acetyl-CoA + HCO3- <=> ADP + Orthophosphate + Malonyl-CoA (R00742, EC 6.4.1.2). Catalysed by acetyl-CoA carboxylase biotin carboxyl carrier protein: LTS72_18610; acetyl-CoA/propionyl-CoA/long-chain acyl-CoA carboxylase, biotin carboxylase, biotin carboxyl carrier protein: LTS72_19145; acetyl-CoA/propionyl-CoA carboxylase carboxyl transferase subunit: LTS72_07810.
2. Malonyl-CoA + Acyl-carrier protein <=> Malonyl-[acyl-carrier protein]. Malonyl-CoA + Acyl-carrier protein <=> CoA + Malonyl-[acyl-carrier protein] (R01626, EC 2.3.1.39). Catalysed by [acyl-carrier-protein] S-malonyltransferase: LTS72_07830.
3. Long-chain acyl-CoA + Malonyl-[acyl-carrier protein] => Long-chain 3-oxoacyl-[acyl-carrier protein]. Reaction R13257.
4. From the product of step 2: Long-chain acyl-[acyl-carrier protein] + Malonyl-[acyl-carrier protein] => Long-chain 3-oxoacyl-[acyl-carrier protein]. Reaction R13258.
5. Long-chain 3-oxoacyl-[acyl-carrier protein] => Long-chain (3R)-3-hydroxyacyl-[acyl-carrier protein]. Reaction R13259.
6. Long-chain (3R)-3-hydroxyacyl-[acyl-carrier protein] => Long-chain trans-2-enoyl-[acyl-carrier protein]. Long-chain (3R)-3-hydroxyacyl-[acyl-carrier protein] <=> Long-chain trans-2-enoyl-[acyl-carrier protein] + H2O (R13260, EC 4.2.1.-). Catalysed by meromycolic acid (3R)-3-hydroxyacyl-[acyl-carrier protein] dehydratase HadA: hadA (LTS72_20820); meromycolic acid (3R)-3-hydroxyacyl-[acyl-carrier protein] dehydratase HadB: hadB (LTS72_20815).
7. Long-chain trans-2-enoyl-[acyl-carrier protein] => Long-chain acyl-[acyl-carrier protein]. Long-chain acyl-[acyl-carrier protein] + NAD+ <=> Long-chain trans-2-enoyl-[acyl-carrier protein] + NADH + H+ (R13261, EC 1.3.1.118). Catalysed by meromycolic acid enoyl-[acyl-carrier protein] reductase: fabI (LTS72_12900).
8. From the product of step 2: Very-long-chain acyl-[acyl-carrier protein] + Malonyl-[acyl-carrier protein] => Very-long-chain 3-oxoacyl-[acyl-carrier protein]. Reaction R13262.
9. Very-long-chain 3-oxoacyl-[acyl-carrier protein] => Very-long-chain (3R)-3-hydroxyacyl-[acyl-carrier protein]. Reaction R13263.
10. Very-long-chain (3R)-3-hydroxyacyl-[acyl-carrier protein] => Very-long-chain trans-2-enoyl-[acyl-carrier protein]. Very-long-chain (3R)-3-hydroxyacyl-[acyl-carrier protein] <=> Very-long-chain trans-2-enoyl-[acyl-carrier protein] + H2O (R13264, EC 4.2.1.-). Catalysed by meromycolic acid (3R)-3-hydroxyacyl-[acyl-carrier protein] dehydratase HadA: hadA; meromycolic acid (3R)-3-hydroxyacyl-[acyl-carrier protein] dehydratase HadB: hadB.
11. Very-long-chain trans-2-enoyl-[acyl-carrier protein] => Very-long-chain acyl-[acyl-carrier protein]. Very-long-chain acyl-[acyl-carrier protein] + NAD+ <=> Very-long-chain trans-2-enoyl-[acyl-carrier protein] + NADH + H+ (R13265, EC 1.3.1.118). Catalysed by meromycolic acid enoyl-[acyl-carrier protein] reductase: fabI.
12. From the product of step 2: Ultra-long-chain mono-unsaturated acyl-[acyl-carrier protein] + Malonyl-[acyl-carrier protein] <=> Ultra-long-chain mono-unsaturated 3-oxo-fatty acyl-[acyl-carrier protein]. Reaction R13266.
13. Ultra-long-chain mono-unsaturated 3-oxo-fatty acyl-[acyl-carrier protein] <=> Ultra-long-chain mono-unsaturated (3R)-3-hydroxyacyl-[acyl-carrier protein]. Reaction R13267.
14. Ultra-long-chain mono-unsaturated (3R)-3-hydroxyacyl-[acyl-carrier protein] <=> Ultra-long-chain mono-unsaturated trans-2-enoyl-[acyl-carrier protein]. Ultra-long-chain mono-unsaturated (3R)-3-hydroxyacyl-[acyl-carrier protein] <=> Ultra-long-chain mono-unsaturated trans-2-enoyl-[acyl-carrier protein] + H2O (R13268, EC 4.2.1.-). Catalysed by meromycolic acid (3R)-3-hydroxyacyl-[acyl-carrier protein] dehydratase HadA: hadA; meromycolic acid (3R)-3-hydroxyacyl-[acyl-carrier protein] dehydratase HadB: hadB.
15. Ultra-long-chain mono-unsaturated trans-2-enoyl-[acyl-carrier protein] <=> Ultra-long-chain mono-unsaturated acyl-[acyl-carrier protein]. Ultra-long-chain mono-unsaturated acyl-[acyl-carrier protein] + NAD+ <=> Ultra-long-chain mono-unsaturated trans-2-enoyl-[acyl-carrier protein] + NADH + H+ (R13269, EC 1.3.1.118). Catalysed by meromycolic acid enoyl-[acyl-carrier protein] reductase: fabI.
16. From the product of step 2: Ultra-long-chain di-unsaturated acyl-[acyl-carrier protein] + Malonyl-[acyl-carrier protein] <=> Ultra-long-chain di-unsaturated 3-oxo-fatty acyl-[acyl-carrier protein]. Ultra-long-chain di-unsaturated acyl-[acyl-carrier protein] + Malonyl-[acyl-carrier protein] <=> Ultra-long-chain di-unsaturated 3-oxo-fatty acyl-[acyl-carrier protein] + CO2 + Acyl-carrier protein (R13270, EC 2.3.1.294). Catalysed by meromycolic acid 3-oxoacyl-[acyl-carrier protein] synthase II: LTS72_07815.
17. Ultra-long-chain di-unsaturated 3-oxo-fatty acyl-[acyl-carrier protein] <=> Ultra-long-chain di-unsaturated (3R)-3-hydroxyacyl-[acyl-carrier protein]. Reaction R13271.
18. Ultra-long-chain di-unsaturated (3R)-3-hydroxyacyl-[acyl-carrier protein] <=> Ultra-long-chain di-unsaturated trans-2-enoyl-[acyl-carrier protein]. Ultra-long-chain di-unsaturated (3R)-3-hydroxyacyl-[acyl-carrier protein] <=> Ultra-long-chain di-unsaturated trans-2-enoyl-[acyl-carrier protein] + H2O (R13272, EC 4.2.1.-). Catalysed by meromycolic acid (3R)-3-hydroxyacyl-[acyl-carrier protein] dehydratase HadB: hadB; meromycolic acid (3R)-3-hydroxyacyl-[acyl-carrier protein] dehydratase HadC: hadC (LTS72_20810).
19. Ultra-long-chain di-unsaturated trans-2-enoyl-[acyl-carrier protein] <=> Ultra-long-chain di-unsaturated acyl-[acyl-carrier protein]. Ultra-long-chain di-unsaturated acyl-[acyl-carrier protein] + NAD+ <=> Ultra-long-chain di-unsaturated trans-2-enoyl-[acyl-carrier protein] + NADH + H+ (R13273, EC 1.3.1.118). Catalysed by meromycolic acid enoyl-[acyl-carrier protein] reductase: fabI.

De novo purine biosynthesis, PRPP + glutamine => IMP (module M00048, complete in this genome):
1. 5-Phospho-alpha-D-ribose 1-diphosphate + L-Glutamine <=> 5-Phosphoribosylamine. 5-Phosphoribosylamine + Diphosphate + L-Glutamate <=> L-Glutamine + 5-Phospho-alpha-D-ribose 1-diphosphate + H2O (R01072, EC 2.4.2.14). Catalysed by amidophosphoribosyltransferase: purF (LTS72_00790).
2. 5-Phosphoribosylamine <=> 5'-Phosphoribosylglycinamide. ATP + 5-Phosphoribosylamine + Glycine <=> ADP + Orthophosphate + 5'-Phosphoribosylglycinamide (R04144, EC 6.3.4.13). Catalysed by phosphoribosylamine---glycine ligase: purD (LTS72_00550).
3. 5'-Phosphoribosylglycinamide <=> 5'-Phosphoribosyl-N-formylglycinamide. 10-Formyltetrahydrofolate + 5'-Phosphoribosylglycinamide <=> Tetrahydrofolate + 5'-Phosphoribosyl-N-formylglycinamide (R04325, EC 2.1.2.2). Catalysed by phosphoribosylglycinamide formyltransferase 1: purN (LTS72_02455). Alternatively: Formate + ATP + 5'-Phosphoribosylglycinamide <=> ADP + Orthophosphate + 5'-Phosphoribosyl-N-formylglycinamide (R06974, EC 6.3.1.21). Catalysed by phosphoribosylglycinamide formyltransferase 2: purT (LTS72_22530).
4. 5'-Phosphoribosyl-N-formylglycinamide <=> 2-(Formamido)-N1-(5'-phosphoribosyl)acetamidine. ATP + 5'-Phosphoribosyl-N-formylglycinamide + L-Glutamine + H2O <=> ADP + Orthophosphate + 2-(Formamido)-N1-(5'-phosphoribosyl)acetamidine + L-Glutamate (R04463, EC 6.3.5.3). Catalysed by phosphoribosylformylglycinamidine synthase subunit PurS: purS (LTS72_00675); phosphoribosylformylglycinamidine synthase subunit PurQ / glutaminase: purQ (LTS72_00680); phosphoribosylformylglycinamidine synthase subunit PurL: purL (LTS72_00755).
5. 2-(Formamido)-N1-(5'-phosphoribosyl)acetamidine <=> Aminoimidazole ribotide. ATP + 2-(Formamido)-N1-(5'-phosphoribosyl)acetamidine <=> ADP + Orthophosphate + Aminoimidazole ribotide (R04208, EC 6.3.3.1). Catalysed by phosphoribosylformylglycinamidine cyclo-ligase: purM (LTS72_00795).
6. Aminoimidazole ribotide <=> 5-Carboxyamino-1-(5-phospho-D-ribosyl)imidazole. Reaction R07404.
7. 5-Carboxyamino-1-(5-phospho-D-ribosyl)imidazole <=> 1-(5-Phospho-D-ribosyl)-5-amino-4-imidazolecarboxylate (R07405, EC 5.4.99.18). Catalysed by 5-(carboxyamino)imidazole ribonucleotide mutase: purE (LTS72_19090).
8. 1-(5-Phospho-D-ribosyl)-5-amino-4-imidazolecarboxylate <=> 1-(5'-Phosphoribosyl)-5-amino-4-(N-succinocarboxamide)-imidazole. Reaction R04591.
9. 1-(5'-Phosphoribosyl)-5-amino-4-(N-succinocarboxamide)-imidazole <=> 1-(5'-Phosphoribosyl)-5-amino-4-imidazolecarboxamide. 1-(5'-Phosphoribosyl)-5-amino-4-(N-succinocarboxamide)-imidazole <=> Fumarate + 1-(5'-Phosphoribosyl)-5-amino-4-imidazolecarboxamide (R04559, EC 4.3.2.2). Catalysed by adenylosuccinate lyase: purB (LTS72_00590).
10. 1-(5'-Phosphoribosyl)-5-amino-4-imidazolecarboxamide <=> 1-(5'-Phosphoribosyl)-5-formamido-4-imidazolecarboxamide. 10-Formyltetrahydrofolate + 1-(5'-Phosphoribosyl)-5-amino-4-imidazolecarboxamide <=> Tetrahydrofolate + 1-(5'-Phosphoribosyl)-5-formamido-4-imidazolecarboxamide (R04560, EC 2.1.2.3). Catalysed by phosphoribosylaminoimidazolecarboxamide formyltransferase / IMP cyclohydrolase: purH (LTS72_02460).
11. 1-(5'-Phosphoribosyl)-5-formamido-4-imidazolecarboxamide <=> IMP. IMP + H2O <=> 1-(5'-Phosphoribosyl)-5-formamido-4-imidazolecarboxamide (R01127, EC 3.5.4.10). Catalysed by phosphoribosylaminoimidazolecarboxamide formyltransferase / IMP cyclohydrolase: purH.

Glycolysis (Embden-Meyerhof pathway), glucose => pyruvate (module M00001, complete in this genome):
1. alpha-D-Glucose <=> alpha-D-Glucose 6-phosphate. ATP + alpha-D-Glucose <=> ADP + alpha-D-Glucose 6-phosphate (R01786, EC 2.7.1.2). Catalysed by glucokinase: LTS72_20715.
2. alpha-D-Glucose 6-phosphate <=> D-Fructose 6-phosphate. Reaction R13199 (pgi), as in step 9 of module M00004.
3. D-Fructose 6-phosphate <=> D-Fructose 1,6-bisphosphate. ATP + D-Fructose 6-phosphate <=> ADP + D-Fructose 1,6-bisphosphate (R00756, EC 2.7.1.11). Catalysed by 6-phosphofructokinase 2: LTS72_07045; ATP-dependent phosphofructokinase / diphosphate-dependent phosphofructokinase: LTS72_07495, LTS72_16640.
4. D-Fructose 1,6-bisphosphate <=> Glycerone phosphate + D-Glyceraldehyde 3-phosphate (R01068, EC 4.1.2.13). Catalysed by fructose-bisphosphate aldolase, class II: fbaA (LTS72_22585).
5. Glycerone phosphate <=> D-Glyceraldehyde 3-phosphate. D-Glyceraldehyde 3-phosphate <=> Glycerone phosphate (R01015, EC 5.3.1.1). Catalysed by triosephosphate isomerase (TIM): tpiA (LTS72_13170).
6. D-Glyceraldehyde 3-phosphate <=> 3-Phospho-D-glyceroyl phosphate. D-Glyceraldehyde 3-phosphate + Orthophosphate + NAD+ <=> 3-Phospho-D-glyceroyl phosphate + NADH + H+ (R01061, EC 1.2.1.12). Catalysed by glyceraldehyde 3-phosphate dehydrogenase (phosphorylating): gap (LTS72_13180).
7. 3-Phospho-D-glyceroyl phosphate <=> 3-Phospho-D-glycerate. ATP + 3-Phospho-D-glycerate <=> ADP + 3-Phospho-D-glyceroyl phosphate (R01512, EC 2.7.2.3). Catalysed by phosphoglycerate kinase: LTS72_13175.
8. 3-Phospho-D-glycerate <=> 2-Phospho-D-glycerate. 2-Phospho-D-glycerate <=> 3-Phospho-D-glycerate (R01518, EC 5.4.2.11). Catalysed by 2,3-bisphosphoglycerate-dependent phosphoglycerate mutase: LTS72_21920.
9. 2-Phospho-D-glycerate <=> Phosphoenolpyruvate. 2-Phospho-D-glycerate <=> Phosphoenolpyruvate + H2O (R00658, EC 4.2.1.11). Catalysed by enolase 1/2/3: eno (LTS72_02945).
10. Phosphoenolpyruvate <=> Pyruvate. ATP + Pyruvate <=> ADP + Phosphoenolpyruvate (R00200, EC 2.7.1.40). Catalysed by pyruvate kinase: pyk (LTS72_12200).

Histidine biosynthesis, PRPP => histidine (module M00026, complete in this genome):
1. 5-Phospho-alpha-D-ribose 1-diphosphate <=> 1-(5-Phospho-D-ribosyl)-ATP. 1-(5-Phospho-D-ribosyl)-ATP + Diphosphate <=> ATP + 5-Phospho-alpha-D-ribose 1-diphosphate (R01071, EC 2.4.2.17). Catalysed by ATP phosphoribosyltransferase: hisG (LTS72_08860).
2. 1-(5-Phospho-D-ribosyl)-ATP <=> Phosphoribosyl-AMP. Reaction R04035.
3. Phosphoribosyl-AMP <=> 5-(5-Phospho-D-ribosylaminoformimino)-1-(5-phosphoribosyl)-imidazole-4-carboxamide. Phosphoribosyl-AMP + H2O <=> 5-(5-Phospho-D-ribosylaminoformimino)-1-(5-phosphoribosyl)-imidazole-4-carboxamide (R04037, EC 3.5.4.19). Catalysed by phosphoribosyl-AMP cyclohydrolase: hisI (LTS72_12270).
4. 5-(5-Phospho-D-ribosylaminoformimino)-1-(5-phosphoribosyl)-imidazole-4-carboxamide <=> N-(5'-Phospho-D-1'-ribulosylformimino)-5-amino-1-(5''-phospho-D-ribosyl)-4-imidazolecarboxamide (R04640, EC 5.3.1.16). Catalysed by phosphoribosyl isomerase A: priA (LTS72_12285).
5. N-(5'-Phospho-D-1'-ribulosylformimino)-5-amino-1-(5''-phospho-D-ribosyl)-4-imidazolecarboxamide <=> D-erythro-1-(Imidazol-4-yl)glycerol 3-phosphate. N-(5'-Phospho-D-1'-ribulosylformimino)-5-amino-1-(5''-phospho-D-ribosyl)-4-imidazolecarboxamide + L-Glutamine <=> D-erythro-1-(Imidazol-4-yl)glycerol 3-phosphate + 1-(5'-Phosphoribosyl)-5-amino-4-imidazolecarboxamide + L-Glutamate (R04558, EC 4.3.2.10). Catalysed by imidazole glycerol-phosphate synthase subunit HisF: hisF (LTS72_12275); imidazole glycerol-phosphate synthase subunit HisH: hisH (LTS72_12290).
6. D-erythro-1-(Imidazol-4-yl)glycerol 3-phosphate <=> 3-(Imidazol-4-yl)-2-oxopropyl phosphate. D-erythro-1-(Imidazol-4-yl)glycerol 3-phosphate <=> 3-(Imidazol-4-yl)-2-oxopropyl phosphate + H2O (R03457, EC 4.2.1.19). Catalysed by imidazoleglycerol-phosphate dehydratase: hisB (LTS72_12295).
7. 3-(Imidazol-4-yl)-2-oxopropyl phosphate <=> L-Histidinol phosphate. L-Histidinol phosphate + 2-Oxoglutarate <=> 3-(Imidazol-4-yl)-2-oxopropyl phosphate + L-Glutamate (R03243, EC 2.6.1.9). Catalysed by histidinol-phosphate aminotransferase: cobC (LTS72_07995), LTS72_12300, LTS72_19985, LTS72_20285, hisC (LTS72_26120).
8. L-Histidinol phosphate <=> L-Histidinol. L-Histidinol phosphate + H2O <=> L-Histidinol + Orthophosphate (R03013, EC 3.1.3.15). Catalysed by histidinol-phosphatase: hisN (LTS72_17915).
9. L-Histidinol <=> L-Histidinal. L-Histidinol + NAD+ <=> L-Histidinal + NADH + H+ (R03012, EC 1.1.1.23). Catalysed by histidinol dehydrogenase: hisD (LTS72_12305).
10. L-Histidinal <=> L-Histidine. L-Histidinal + H2O + NAD+ <=> L-Histidine + NADH + H+ (R01163, EC 1.1.1.23). Catalysed by histidinol dehydrogenase: hisD.

Gluconeogenesis, oxaloacetate => fructose-6P (module M00003, complete in this genome):
1. Oxaloacetate <=> Phosphoenolpyruvate. GTP + Oxaloacetate <=> GDP + Phosphoenolpyruvate + CO2 (R00431, EC 4.1.1.32). Catalysed by phosphoenolpyruvate carboxykinase (GTP): LTS72_23675. Alternatively: ITP + Oxaloacetate <=> IDP + Phosphoenolpyruvate + CO2 (R00726, EC 4.1.1.32). Catalysed by phosphoenolpyruvate carboxykinase (GTP): LTS72_23675.
2. Phosphoenolpyruvate <=> 2-Phospho-D-glycerate. Reaction R00658 (eno), as in step 9 of module M00001.
3. 2-Phospho-D-glycerate <=> 3-Phospho-D-glycerate. Reaction R01518 (LTS72_21920), as in step 8 of module M00001.
4. 3-Phospho-D-glycerate <=> 3-Phospho-D-glyceroyl phosphate. Reaction R01512 (LTS72_13175), as in step 7 of module M00001.
5. 3-Phospho-D-glyceroyl phosphate <=> D-Glyceraldehyde 3-phosphate. Reaction R01061 (gap), as in step 6 of module M00001.
6. D-Glyceraldehyde 3-phosphate <=> Glycerone phosphate. Reaction R01015 (tpiA), as in step 5 of module M00001.
7. Glycerone phosphate + D-Glyceraldehyde 3-phosphate <=> D-Fructose 1,6-bisphosphate. Reaction R01068 (fbaA), as in step 4 of module M00001.
8. D-Fructose 1,6-bisphosphate <=> D-Fructose 6-phosphate. D-Fructose 1,6-bisphosphate + H2O <=> D-Fructose 6-phosphate + Orthophosphate (R00762, EC 3.1.3.11). Catalysed by fructose-1,6-bisphosphatase II: glpX (LTS72_03350); fructose-bisphosphatase: LTS72_18575.

C5 isoprenoid biosynthesis, non-mevalonate pathway (module M00096, complete in this genome):
1. D-Glyceraldehyde 3-phosphate + Pyruvate <=> 1-Deoxy-D-xylulose 5-phosphate. Pyruvate + D-Glyceraldehyde 3-phosphate <=> 1-Deoxy-D-xylulose 5-phosphate + CO2 (R05636, EC 2.2.1.7). Catalysed by 1-deoxy-D-xylulose-5-phosphate synthase: dxs (LTS72_14570).
2. 1-Deoxy-D-xylulose 5-phosphate <=> 2-C-Methyl-D-erythritol 4-phosphate. 2-C-Methyl-D-erythritol 4-phosphate + NADP+ <=> 1-Deoxy-D-xylulose 5-phosphate + NADPH + H+ (R05688, EC 1.1.1.267). Catalysed by 1-deoxy-D-xylulose-5-phosphate reductoisomerase: dxr (LTS72_15545).
3. 2-C-Methyl-D-erythritol 4-phosphate <=> 4-(Cytidine 5'-diphospho)-2-C-methyl-D-erythritol. 2-C-Methyl-D-erythritol 4-phosphate + CTP <=> 4-(Cytidine 5'-diphospho)-2-C-methyl-D-erythritol + Diphosphate (R05633, EC 2.7.7.60). Catalysed by 2-C-methyl-D-erythritol 4-phosphate cytidylyltransferase: ispD (LTS72_27770).
4. 4-(Cytidine 5'-diphospho)-2-C-methyl-D-erythritol <=> 2-Phospho-4-(cytidine 5'-diphospho)-2-C-methyl-D-erythritol. 4-(Cytidine 5'-diphospho)-2-C-methyl-D-erythritol + ATP <=> 2-Phospho-4-(cytidine 5'-diphospho)-2-C-methyl-D-erythritol + ADP (R05634, EC 2.7.1.148). Catalysed by 4-diphosphocytidyl-2-C-methyl-D-erythritol kinase: LTS72_02870.
5. 2-Phospho-4-(cytidine 5'-diphospho)-2-C-methyl-D-erythritol <=> 2-C-Methyl-D-erythritol 2,4-cyclodiphosphate. 2-Phospho-4-(cytidine 5'-diphospho)-2-C-methyl-D-erythritol <=> 2-C-Methyl-D-erythritol 2,4-cyclodiphosphate + CMP (R05637, EC 4.6.1.12). Catalysed by 2-C-methyl-D-erythritol 2,4-cyclodiphosphate synthase: ispF (LTS72_27775).
6. 2-C-Methyl-D-erythritol 2,4-cyclodiphosphate <=> 1-Hydroxy-2-methyl-2-butenyl 4-diphosphate. 2-C-Methyl-D-erythritol 2,4-cyclodiphosphate + 2 Reduced ferredoxin <=> 1-Hydroxy-2-methyl-2-butenyl 4-diphosphate + H2O + 2 Oxidized ferredoxin (R08689, EC 1.17.7.1). Catalysed by (E)-4-hydroxy-3-methylbut-2-enyl-diphosphate synthase: ispG (LTS72_15535). Alternatively: 1-Hydroxy-2-methyl-2-butenyl 4-diphosphate + H2O + Oxidized flavodoxin <=> 2-C-Methyl-D-erythritol 2,4-cyclodiphosphate + Reduced flavodoxin (R10859, EC 1.17.7.3). Catalysed by (E)-4-hydroxy-3-methylbut-2-enyl-diphosphate synthase: ispG.
7. 1-Hydroxy-2-methyl-2-butenyl 4-diphosphate <=> Isopentenyl diphosphate. 1-Hydroxy-2-methyl-2-butenyl 4-diphosphate + 2 Reduced ferredoxin + 2 H+ <=> Isopentenyl diphosphate + 2 Oxidized ferredoxin + H2O (R05884, EC 1.17.7.4). Catalysed by 4-hydroxy-3-methylbut-2-en-1-yl diphosphate reductase: LTS72_03420.
8. Isopentenyl diphosphate <=> Dimethylallyl diphosphate (R01123, EC 5.3.3.2). Catalysed by isopentenyl-diphosphate Delta-isomerase: fni (LTS72_01140).
